metabat1.59-curated (gzampieri/syntrophy): Valine, leucine and isoleucine biosynthesis
Organism: an organism or community that the file does not name
15 reactions and 13 genes.
The model file names no subsystems; reactions are grouped by the subsystem or pathway that their identifiers have in BiGG, VMH, KEGG or MetaCyc, so a group may be only a fragment of its pathway.

1. (2R,3S)-3-methylmalate:NAD+ oxidoreductase (rxn00735_c0), EC 1.1.1.85
   NAD + D-erythro-3-Methylmalate => CO2 + NADH + 2-Oxobutyrate  (cytosol)
   Genes: metabat1_59__contig889_793
   KEGG R00994; MetaNetX MNXR106779

2. pyruvate:2-oxobutanoate acetaldehydetransferase (decarboxylating) (rxn08043_c0), EC 2.2.1.6, 4.1.3.18
   Pyruvate + H+ + 2-Oxobutyrate => CO2 + 2-Aceto-2-hydroxybutanoate  (cytosol)
   Genes: (metabat1_59__contig889_1686 or metabat1_59__contig889_567 or metabat1_59__contig889_740) and metabat1_59__contig889_741

3. (S)-2-Aceto-2-hydroxybutanoate:NADP+ oxidoreductase (isomerizing) (rxn03436_c0), EC 1.1.1.86, 1.1.1.89
   2-Aceto-2-hydroxybutanoate <=> (R)-3-Hydroxy-3-methyl-2-oxopentanoate  (cytosol)
   Genes: metabat1_59__contig889_742

4. (R)-2,3-Dihydroxy-3-methylpentanoate:NADP+ oxidoreductase (isomerizing) (rxn03435_c0), EC 1.1.1.86, 1.1.1.89
   NADP + 2,3-Dihydroxy-3-methylvalerate <=> H+ + NADPH + (R)-3-Hydroxy-3-methyl-2-oxopentanoate  (cytosol)
   Genes: metabat1_59__contig889_742

5. 3-Isopropylmalate hydro-lyase (rxn02811_c0), EC 4.2.1.33
   3-Isopropylmalate <=> H2O + 2-Isopropylmaleate  (cytosol)
   Genes: (metabat1_59__contig889_538 or metabat1_59__contig889_795) and metabat1_59__contig889_794
   KEGG R04001; MetaNetX MNXR100827

6. 2-Isopropylmalate hydro-lyase (rxn02789_c0), EC 4.2.1.33
   2-Isopropylmalate <=> H2O + 2-Isopropylmaleate  (cytosol)
   Genes: (metabat1_59__contig889_538 or metabat1_59__contig889_795) and metabat1_59__contig889_794
   KEGG R03968; MetaNetX MNXR100826

7. 3-Isopropylmalate:NAD+ oxidoreductase (rxn03062_c0), EC 1.1.1.85
   NAD + 3-Isopropylmalate <=> H+ + NADH + 2-isopropyl-3-oxosuccinate  (cytosol)
   Genes: metabat1_59__contig889_793
   KEGG R04426; MetaNetX MNXR100878

8. (R)-2,3-Dihydroxy-3-methylbutanoate:NADP+ oxidoreductase (isomerizing) (rxn03068_c0), EC 1.1.1.86, 1.1.1.89
   NADP + 2,3-Dihydroxy-isovalerate <=> H+ + NADPH + 2-Oxo-3-hydroxyisovalerate  (cytosol)
   Genes: metabat1_59__contig889_742

9. (S)-2-Acetolactate methylmutase (rxn15511_c0), EC 1.1.1.86, 1.1.1.89
   (2S)-2-hydroxy-2-methyl-3-oxobutanoate <=> 2-Oxo-3-hydroxyisovalerate  (cytosol)
   Genes: metabat1_59__contig889_742

10. (R)-2,3-Dihydroxy-3-methylpentanoate hydro-lyase (rxn03437_c0), EC 4.2.1.9
   2,3-Dihydroxy-3-methylvalerate => H2O + 3MOP  (cytosol)
   Genes: metabat1_59__contig889_735

11. rxn05109 (rxn05109_c0), EC 2.3.1.182
   Pyruvate + H2O + Acetyl-CoA => H+ + CoA + D-Citramalate  (cytosol)
   Genes: metabat1_59__contig889_1430 or metabat1_59__contig889_708
   KEGG R07399; MetaNetX MNXR111048

12. (R)-2-Methylmalate hydro-lyase (rxn02749_c0), EC 4.2.1.35
   D-Citramalate <=> H2O + Citraconate  (cytosol)
   Genes: (metabat1_59__contig889_538 or metabat1_59__contig889_795) and metabat1_59__contig889_794
   KEGG R03896; MetaNetX MNXR108509

13. pyruvate:pyruvate acetaldehydetransferase (decarboxylating) (rxn15021_c0), EC 2.2.1.6, 4.1.3.18
   2 Pyruvate + H+ => CO2 + (2S)-2-hydroxy-2-methyl-3-oxobutanoate  (cytosol)
   Genes: (metabat1_59__contig889_1686 or metabat1_59__contig889_567 or metabat1_59__contig889_740) and metabat1_59__contig889_741

14. (R)-2,3-Dihydroxy-3-methylbutanoate hydro-lyase (rxn15467_c0), EC 4.2.1.9
   (2R)-2,3-dihydroxy-3-methylbutanoate => H2O + 3-Methyl-2-oxobutanoate  (cytosol)
   Genes: metabat1_59__contig889_735

15. acetyl-CoA:3-methyl-2-oxobutanoate C-acetyltransferase (thioester-hydrolysing, carboxymethyl-forming) (rxn00902_c0), EC 2.3.3.13, 4.1.3.12
   H2O + Acetyl-CoA + 3-Methyl-2-oxobutanoate => H+ + CoA + 2-Isopropylmalate  (cytosol)
   Genes: metabat1_59__contig889_1430 or metabat1_59__contig889_539 or metabat1_59__contig889_708
   KEGG R01213; MetaNetX MNXR100879